Folate biosynthesis in Gardnerella vaginalis JCP8108
Subsystem of 1261066.4 (emmamglass/bacterialvaginosis_interactions), a genome-scale metabolic model of Gardnerella vaginalis JCP8108. It holds 8 reactions and 5 genes.
The model file names no subsystems; reactions are grouped by the subsystem or pathway that their identifiers have in BiGG, VMH, KEGG or MetaCyc, so a group may be only a fragment of its pathway.
Identifiers like gvh:HMPREF9231_1112 are KEGG genes, often of other species, which seem to stand in for this genome's matching genes.

- Dihydroneopterin <-> Glycolaldehyde + 6-hydroxymethyl dihydropterin in the cytosol. Dihydroneopterin Aldolase (EC 4.1.2.25), encoded by gvh:HMPREF9231_1112.
- 6-hydroxymethyl dihydropterin + ATP <-> 2-Amino-4-hydroxy-6-hydroxymethyl-7-8-dihydropteridinediphosphate + AMP + 2 H+ in the cytosol. 2-amino-4-hydroxy-6-hydroxymethyldihydropteridine diphosphokinase (EC 2.7.6.3), encoded by gvh:HMPREF9231_1112.
- H2O + GTP -> Formamidopyrimidine nucleoside triphosphate + H+ in the cytosol. Gtp 8,9-Hydrolase (EC 3.5.4.16), encoded by ful:C4N20_06915.
- H2O + Formamidopyrimidine nucleoside triphosphate <-> 2,5-Diaminopyrimidine nucleoside triphosphate + Formate + H+ in the cytosol. Formamidopyrimidine Nucleoside Triphosphate Amidohydrolase (EC 3.5.4.16), encoded by ful:C4N20_06915.
- 2,5-Diaminopyrimidine nucleoside triphosphate <-> 2,5-Diamino-6-(5'-triphosphoryl-3',4'-trihydroxy-2'-oxopentyl)- amino-4-oxopyrimidine in the cytosol. 2,5-Diaminopyrimidine Nucleoside Triphosphate Mutase (EC 3.5.4.16), encoded by ful:C4N20_06915.
- 2,5-Diamino-6-(5'-triphosphoryl-3',4'-trihydroxy-2'-oxopentyl)- amino-4-oxopyrimidine -> 7,8-Dihydroneopterin 3'-triphosphate + H2O in the cytosol. 2-Amino-4-Hydroxy-6-(Erythro-1,2,3-Trihydroxypropyl) Dihydropteridine Triphosphate Hydrolase (EC 3.5.4.16), encoded by ful:C4N20_06915.
- L-Glutamine + Chorismate <-> ADC + L-Glutamate in the cytosol. Aminodeoxychorismate Synthase (EC 2.6.1.85), encoded by hco:LOKO_02855 or rha:RHA1_ro06665.
- Dihydropteroate + ATP + L-Glutamate -> ADP + Phosphate + H+ + Dihydrofolate in the cytosol. 7,8-dihydrofolate synthetase (EC 6.3.2.12, 6.3.2.17), encoded by gvg:HMPREF0421_21186.